Cup4G11_base (Unsaif/metabolic_modelling_advancements): Murein Recycling
Organism: an organism or community that the file does not name
29 reactions and 23 genes.
The model file names no subsystems; reactions are grouped by the subsystem or pathway that their identifiers have in BiGG, VMH, KEGG or MetaCyc, so a group may be only a fragment of its pathway.

reaction | equation | compartment | EC | gene rule | PMID
Murein D,D-endopeptidase (murein5px4p) (periplasm) | H2O + Two disacharide linked murein units, pentapeptide crosslinked tetrapeptide (A2pm->D-ala) (middle of chain) → Two linked disacharide pentapeptide and tetrapeptide murein units (uncrosslinked, middle of chain) | periplasm | - | WP_043343962.1 or WP_043351576.1 | -
Murein D,D-endopeptidase (murein4px4px4p) (periplasm) | H2O + Three disacharide linked murein units (tetrapeptide crosslinked tetrapeptide (A2pm->D-ala) & tetrapeptide corsslinked tetrapeptide (A2pm->D-ala)) (middle of chain) → Three disacharide linked murein units (tetrapeptide crosslinked tetrapeptide (A2pm->D-ala), one uncrosslinked tetrapaptide) (middle of chain) | periplasm | - | WP_043343962.1 or WP_043351576.1 | -
Murein lytic transglycosylase (murein4px4p4p) (periplasm) | Three disacharide linked murein units (tetrapeptide crosslinked tetrapeptide (A2pm->D-ala), one uncrosslinked tetrapaptide) (middle of chain) → N-Acetyl-D-glucosamine(anhydrous)N-Acetylmuramyl-tetrapeptide + Two disacharide linked murein units, tetrapeptide corsslinked tetrapeptide (A2pm->D-ala) (middle of chain) | periplasm | - | WP_043343169.1 or WP_043347643.1 or WP_043348584.1 or WP_043349918.1 or WP_043351372.1 or WP_043352332.1 or WP_052494807.1 | -
N-Acetyl-D-glucosamine(anhydrous)N-Acetylmuramyl-tetrapeptide amidase (periplasm) | N-Acetyl-D-glucosamine(anhydrous)N-Acetylmuramyl-tetrapeptide + H2O → L-alanine-D-glutamate-meso-2,6-diaminoheptanedioate-D-alanine + N-Acetyl-D-glucosamine(anhydrous)N-Acetylmuramic acid | periplasm | - | WP_043344027.1 or WP_052495172.1 | -
GlcNAc-anhMurNAc transport in via proton symport (periplasm) | N-Acetyl-D-glucosamine(anhydrous)N-Acetylmuramic acid [periplasm] + H+ [periplasm] → N-Acetyl-D-glucosamine(anhydrous)N-Acetylmuramic acid [cytosol] + H+ [cytosol] | several | - | WP_043343074.1 | -
N-Acetyl-D-glucosamine(anhydrous)N-Acetylmuramyl beta -1,4-N-acetylglucosaminidase | N-Acetyl-D-glucosamine(anhydrous)N-Acetylmuramic acid + H2O → N-Acetyl-D-glucosamine + 1,6-anhydrous-N-Acetylmuramate | cytosol | - | WP_043347842.1 | -
N-acetylglucosamine kinase | N-Acetyl-D-glucosamine + ATP → N-Acetyl-D-glucosamine 6-phosphate + ADP + H+ | cytosol | 2.7.1.59 | - | -
1,6-anhydrous-N-Acetylmuramate kinase | 1,6-anhydrous-N-Acetylmuramate + ATP + H2O → N-acetylmuramate 6-phosphate + ADP + H+ | cytosol | - | WP_043343683.1 | -
GlcNAc-anhMurNAc tetrapeptide transport in via proton symport (periplasm) | N-Acetyl-D-glucosamine(anhydrous)N-Acetylmuramyl-tetrapeptide [periplasm] + H+ [periplasm] → N-Acetyl-D-glucosamine(anhydrous)N-Acetylmuramyl-tetrapeptide [cytosol] + H+ [cytosol] | several | - | WP_043343074.1 | -
N-Acetyl-D-glucosamine(anhydrous)N-Acetylmuramyl-tetrapeptide amidase | N-Acetyl-D-glucosamine(anhydrous)N-Acetylmuramyl-tetrapeptide + H2O → L-alanine-D-glutamate-meso-2,6-diaminoheptanedioate-D-alanine + N-Acetyl-D-glucosamine(anhydrous)N-Acetylmuramic acid | cytosol | - | WP_043349699.1 | -
Tetrapeptide L,D-carboxypeptidase | L-alanine-D-glutamate-meso-2,6-diaminoheptanedioate-D-alanine + H2O → L-alanine-D-glutamate-meso-2,6-diaminoheptanedioate + D-Alanine | cytosol | - | WP_043346760.1 | -
UDP-N-acetylmuramate:L-alanyl-gamma-D-glutamyl-meso-diaminopimelate ligase | L-alanine-D-glutamate-meso-2,6-diaminoheptanedioate + ATP + UDP-N-acetylmuramate → ADP + H+ + Phosphate + UDP-N-acetylmuramoyl-L-alanyl-D-gamma-glutamyl-meso-2,6-diaminopimelate | cytosol | - | WP_043349602.1 | -
UDP-N-acetylmuramate:L-alanyl-gamma-D-glutamyl-meso-diaminopimelate-D-alanine ligase | L-alanine-D-glutamate-meso-2,6-diaminoheptanedioate-D-alanine + ATP + UDP-N-acetylmuramate → ADP + H+ + Phosphate + UDP-N-acetylmuramoyl-L-alanyl-D-gamma-glutamyl-meso-2,6-diaminopimelate-D-alanine | cytosol | - | WP_043349602.1 | -
UDP-N-acetylmuramoyl-L-alanyl-D-gamma-glutamyl-meso-2,6-diaminopimelate-D-alanine L,D-carboxypeptidase | H2O + UDP-N-acetylmuramoyl-L-alanyl-D-gamma-glutamyl-meso-2,6-diaminopimelate-D-alanine → D-Alanine + UDP-N-acetylmuramoyl-L-alanyl-D-gamma-glutamyl-meso-2,6-diaminopimelate | cytosol | - | WP_043346760.1 | -
N-Acetyl-D-glucosamine(anhydrous)N-Acetylmuramyl-tetrapeptide L,D-carboxypeptidase | N-Acetyl-D-glucosamine(anhydrous)N-Acetylmuramyl-tetrapeptide + H2O → D-Alanine + N-Acetyl-D-glucosamine(anhydrous)N-Acetylmuramyl-tripeptide | cytosol | - | WP_043346760.1 | -
N-Acetyl-D-glucosamine(anhydrous)N-Acetylmuramyl-tripeptide amidase | N-Acetyl-D-glucosamine(anhydrous)N-Acetylmuramyl-tripeptide + H2O → L-alanine-D-glutamate-meso-2,6-diaminoheptanedioate + N-Acetyl-D-glucosamine(anhydrous)N-Acetylmuramic acid | cytosol | - | WP_043349699.1 | -
N-Acetyl-D-glucosamine(anhydrous)N-Acetylmuramyl-tripeptide beta -1,4-N-acetylglucosaminidase | N-Acetyl-D-glucosamine(anhydrous)N-Acetylmuramyl-tripeptide + H2O → N-Acetyl-D-glucosamine + 1,6-anhydrous-N-Acetylmuramyl-tripeptide | cytosol | - | WP_043347842.1 | -
Anhydrous-N-Acetylmuramyl-tripeptide amidase | 1,6-anhydrous-N-Acetylmuramyl-tripeptide + H2O → L-alanine-D-glutamate-meso-2,6-diaminoheptanedioate + 1,6-anhydrous-N-Acetylmuramate | cytosol | - | WP_043349699.1 | -
N-Acetyl-D-glucosamine(anhydrous)N-Acetylmuramyl-tetrapeptide beta -1,4-N-acetylglucosaminidase | N-Acetyl-D-glucosamine(anhydrous)N-Acetylmuramyl-tetrapeptide + H2O → N-Acetyl-D-glucosamine + 1,6-anhydrous-N-Acetylmuramyl-tetrapeptide | cytosol | - | WP_043347842.1 | -
Anhydrous-N-Acetylmuramyl-tetrapeptide amidase | 1,6-anhydrous-N-Acetylmuramyl-tetrapeptide + H2O → L-alanine-D-glutamate-meso-2,6-diaminoheptanedioate-D-alanine + 1,6-anhydrous-N-Acetylmuramate | cytosol | - | WP_043349699.1 | -
Anhydrous-N-Acetylmuramyl-tetrapeptide L,D-carboxypeptidase | 1,6-anhydrous-N-Acetylmuramyl-tetrapeptide + H2O → D-Alanine + 1,6-anhydrous-N-Acetylmuramyl-tripeptide | cytosol | - | WP_043346760.1 | -
Murein D,D-endopeptidase (murein4px4p) (periplasm) | H2O + Two disacharide linked murein units, tetrapeptide corsslinked tetrapeptide (A2pm->D-ala) (middle of chain) → Two linked disacharide tetrapeptide murein units (uncrosslinked, middle of chain) | periplasm | - | WP_043343962.1 or WP_043351576.1 | -
Murein lytic transglycosylase (murein4p4p) (periplasm) | Two linked disacharide tetrapeptide murein units (uncrosslinked, middle of chain) → 2 N-Acetyl-D-glucosamine(anhydrous)N-Acetylmuramyl-tetrapeptide | periplasm | - | WP_043343169.1 or WP_043347643.1 or WP_043348584.1 or WP_043349918.1 or WP_043351372.1 or WP_043352332.1 or WP_052494807.1 | -
Murein L,D-endopeptidase (murein3px3p) (periplasm) | H2O + Two disacharide linked murein units, tripeptide crosslinked tripeptide (A2pm->A2pm) (middle of chain) → Two linked disacharide tripeptide murein units (uncrosslinked, middle of chain) | periplasm | - | WP_043343399.1 or WP_043343400.1 or WP_043343687.1 or WP_043347910.1 or WP_043349784.1 or WP_052494742.1 | -
Murein lytic transglycosylase (murein3p3p) (periplasm) | Two linked disacharide tripeptide murein units (uncrosslinked, middle of chain) → 2 N-Acetyl-D-glucosamine(anhydrous)N-Acetylmuramyl-tripeptide | periplasm | - | WP_043343169.1 or WP_043347643.1 or WP_043348584.1 or WP_043349918.1 or WP_043351372.1 or WP_043352332.1 or WP_052494807.1 | -
N-Acetyl-D-glucosamine(anhydrous)N-Acetylmuramyl-tripeptide amidase (periplasm) | N-Acetyl-D-glucosamine(anhydrous)N-Acetylmuramyl-tripeptide + H2O → L-alanine-D-glutamate-meso-2,6-diaminoheptanedioate + N-Acetyl-D-glucosamine(anhydrous)N-Acetylmuramic acid | periplasm | - | WP_043344027.1 or WP_052495172.1 | -
GlcNAc-anhMurNAc tripeptide transport in via proton symport (periplasm) | N-Acetyl-D-glucosamine(anhydrous)N-Acetylmuramyl-tripeptide [periplasm] + H+ [periplasm] → N-Acetyl-D-glucosamine(anhydrous)N-Acetylmuramyl-tripeptide [cytosol] + H+ [cytosol] | several | - | WP_043343074.1 | -
Murein L,D-endopeptidase (murein5px3p) (periplasm) | H2O + Two disacharide linked murein units, pentapeptide corsslinked tripeptide (A2pm->A2pm) (middle of chain) → Two linked disacharide pentapeptide and tripeptide murein units (uncrosslinked, middle of chain) | periplasm | - | WP_043343399.1 or WP_043343400.1 or WP_043343687.1 or WP_043347910.1 or WP_043349784.1 or WP_052494742.1 | -
Murein lytic transglycosylase (murein4p3p) (periplasm) | Two linked disacharide tetrapeptide and tripeptide murein units (uncrosslinked, middle of chain) → N-Acetyl-D-glucosamine(anhydrous)N-Acetylmuramyl-tripeptide + N-Acetyl-D-glucosamine(anhydrous)N-Acetylmuramyl-tetrapeptide | periplasm | - | WP_043343169.1 or WP_043347643.1 or WP_043348584.1 or WP_043349918.1 or WP_043351372.1 or WP_043352332.1 or WP_052494807.1 | -

Genes: WP_043346760.1, WP_043349699.1, WP_043344027.1, WP_052495172.1, WP_043347842.1, WP_043343074.1, WP_043343683.1, WP_043343962.1, WP_043351576.1, WP_043343399.1, WP_043343400.1, WP_043343687.1, WP_043347910.1, WP_043349784.1, WP_052494742.1, WP_043343169.1, WP_043347643.1, WP_043348584.1, WP_043349918.1, WP_043351372.1, WP_043352332.1, WP_052494807.1, WP_043349602.1